Exchange and demand reactions in Cutibacterium avidum 44067
Subsystem of 1170318.3 (emmamglass/PATHGENN), a genome-scale metabolic model of Cutibacterium avidum 44067. It holds 50 reactions.

Boundary reactions, extracellular, both ways: Folate; L-Leucine; BIOT; Sulfate; Thiamin; Deoxycytidine; Trithionate; Riboflavin; L-Methionine; Pyridoxol; Tetrathionate; L-Proline; L-Valine; Cl-; Na+; Mg; Mn2+; L-Tryptophan; Ca2+; Phosphate; L-Tyrosine; L-Phenylalanine; K+; Adenosine; Nicotinamide; Nitrite; Co2+; PAN; Nitrate; L-Histidine; Fe2+; H+; Glucose-1-phosphate; H2O; Menaquinol 8; methymenaquinol 7; L-Alanine; L-Arginine; L-Asparagine; L-Aspartate; L-Cysteine; L-Glutamine; L-Glutamate; Glycine; L-Isoleucine; L-Lysine; L-Serine; L-Threonine; D-Glucose.

Boundary reactions, cytosol, leaves the system: Biomass.